AGORA2 Moraxella catarrhalis BC7: NAD metabolism
Organism: Moraxella catarrhalis BC7
16 reactions and 20 genes.
Reactions are grouped by the subsystem they have in other AGORA2 strains.

1. L-aspartate oxidase (ASPO1), EC 1.4.3.16
   L-aspartate + H2O + O2 → Hydrogen peroxide + Ammonium + Oxaloacetate  (cytoplasm)
   Genes: E9S_RS05270 or WP_003669765.1

2. L-aspartate oxidase (ASPO5), EC 1.4.3.16
   L-aspartate + Fumarate → H+ + Iminoaspartate + Succinate  (cytoplasm)

3. quinolinate synthase (QULNS), EC 4.1.99.-
   Dihydroxyacetone phosphate + Iminoaspartate → 2 H2O + phosphate + quinolinate(2-)  (cytoplasm)
   Genes: 857575.3.1196.peg

4. Nicotinate-Nucleotide Diphosphorylase (Carboxylating) (NNDPR), EC 2.4.2.19
   2 H+ + 5-Phospho-alpha-D-ribose 1-diphosphate + quinolinate(2-) → CO2 + Nicotinate D-ribonucleotide + Diphosphate  (cytoplasm)
   Genes: 857575.3.1198.peg

5. Nicotinate-Nucleotide Adenylyltransferase (NNATr), EC 2.7.7.1, 2.7.7.18
   ATP + H+ + Nicotinate D-ribonucleotide → Deamino-NAD+ + Diphosphate  (cytoplasm)
   Genes: 857575.3.1357_4.peg or 857575.3.1770_6.peg

6. NAD synthase (nh3) (NADS1), EC 6.3.1.5, 6.3.5.1
   ATP + Deamino-NAD+ + Ammonium → AMP + H+ + NAD+ + Diphosphate  (cytoplasm)
   Genes: 857575.3.738.peg

7. NAD Synthase (Glutamine-Hydrolysing) (NADS2), EC 6.3.5.1
   ATP + Deamino-NAD+ + L-glutamine + H2O → AMP + L-glutamate + H+ + NAD+ + Diphosphate  (cytoplasm)
   Genes: E9S_RS03245 or WP_003670021.1

8. Nicotinate-nucleotide dimethylbenzimidazole phosphoribosyltransferase (NNDMBRT), EC 2.4.2.21
   5,6-Dimethylbenzimidazole + Nicotinate D-ribonucleotide → N1-(5-Phospho-alpha-D-ribosyl)-5,6-dimethylbenzimidazole + H+ + Nicotinate  (cytoplasm)

9. NAPRTase (NAPRT), EC 2.4.2.11
   H+ + Nicotinate + 5-Phospho-alpha-D-ribose 1-diphosphate → Nicotinate D-ribonucleotide + Diphosphate  (cytoplasm)
   Genes: E9S_RS03665 or WP_003660136.1

10. Nicotinate D-Ribonucleotide Phosphohydrolase (NT5C), EC 3.1.3.-, 3.1.3.5
   H2O + Nicotinate D-ribonucleotide → Nicotinate D-ribonucleoside + phosphate  (cytoplasm)
   Genes: DQN50_RS01505 [WP_003657791.1] or E9S_RS03340

11. L-aspartate oxidase (ASPO6), EC 1.4.3.16
   L-aspartate + O2 → Hydrogen peroxide + H+ + Iminoaspartate  (cytoplasm)
   Genes: 857575.3.1195.peg

12. NAD Kinase (NADK), EC 2.7.1.23
   ATP + NAD+ → ADP + H+ + NADP+  (cytoplasm)
   Genes: E9S_RS01980 or WP_003669126.1

13. NAD kinase (dTTP) (NADK2), EC 2.7.1.23
   dTTP + NAD+ → dTDP + H+ + NADP+  (cytoplasm)
   Genes: E9S_RS01980 or WP_003669126.1

14. nicotinamide-nucleotide adenylyltransferase (NMNAT), EC 2.7.7.1, 2.7.7.18
   ATP + H+ + NMN → NAD+ + Diphosphate  (cytoplasm)
   Genes: E9S_RS07890 or E9S_RS06035

15. NMN phosphatase (NMNPH), EC 3.1.3.2
   ADP + H+ + NMN → ATP + N-Ribosylnicotinamide  (cytoplasm)
   Genes: E9S_RS03220

16. NAD(P) transhydrogenase (B-specific) (THD1), EC 1.6.1.1
   NAD+ + NADPH ⇌ NADH + NADP+  (cytoplasm)
   Genes: E9S_RS03875